BAI-PWY in an organism or community that the file does not name
Subsystem of SRR22360816_bin.25 (ParkinsonLab/Chicken_microbiome), a genome-scale metabolic model of an organism or community that the file does not name. It holds 4 reactions and 1 gene.

- NAD + Lithocholate <-> H+ + NADH + 3-Oxo-5beta-cholanate in the cytosol. 3alpha-Hydroxy-5beta-cholanate:NAD+ oxidoreductase (EC 1.1.1.52), encoded by k141_70365_10950_9391.
- NAD + Cholate <-> H+ + NADH + (5beta,7alpha,12alpha)-7,12-dihydroxy-3-oxocholan-24-oate in the cytosol. 3,7,12-trioxo-5beta-cholanate dehydrogenase (EC 1.1.1.52), encoded by k141_70365_10950_9391.
- NAD + Deoxycholate <-> H+ + NADH + (5beta,12alpha)-12-hydroxy-3-oxocholan-24-oate in the cytosol. 3alpha-hydroxycholanate dehydrogenase (NAD+) utilizing DCA (EC 1.1.1.52), encoded by k141_70365_10950_9391.
- NAD [cytosol] + Cholate [extracellular space] <-> H+ [cytosol] + NADH [cytosol] + (5beta,7alpha,12alpha)-7,12-dihydroxy-3-oxocholan-24-oate [extracellular space]. 3-alpha hydroxysteroid dehydrogenase, NAD+ dependent (EC 1.1.1.52), encoded by k141_70365_10950_9391.